L_lactis_310 (DriesClose/Validation-PaRMMoSaHN): glycerol degradation I
Organism: an organism or community that the file does not name
8 reactions and 4 genes.

1. ATP:glycerol 3-phosphotransferase (rxn00615_c0), EC 2.7.1.30
   ATP + Glycerol → H+ + ADP + Glycerol-3-phosphate  (cytosol)
   Genes: MAHDIM_07120 or MAHDIM_08205 or MAHDIM_12415

2. glycerol-3-phosphate dehydrogenase (menaquinone 7) (rxn05739_c0), EC 1.1.5.3
   Glycerol-3-phosphate + Menaquinone 7 → Glycerone-phosphate + mql7  (cytosol)
   Genes: MAHDIM_07115

3. sn-glycerol 3-phosphate:ubiquinone-8 oxidoreductase (rxn08556_c0), EC 1.1.5.3
   Glycerol-3-phosphate + Ubiquinone-8 → Glycerone-phosphate + Ubiquinol-8  (cytosol)
   Genes: MAHDIM_07115

4. glycerol-3-phosphate dehydrogenase (menaquinone-8) (rxn08557_c0), EC 1.1.5.3
   Glycerol-3-phosphate + Menaquinone 8 → Glycerone-phosphate + Menaquinol 8  (cytosol)
   Genes: MAHDIM_07115

5. anaerobic glycerol-3-phosphate dehydrogenase (rxn08558_c0), EC 1.1.5.3
   Glycerol-3-phosphate + 2-Demethylmenaquinone 8 → Glycerone-phosphate + 2-Demethylmenaquinol 8  (cytosol)
   Genes: MAHDIM_07115

6. glycerol-3-phosphate dehydrogenase (methylmenaquinone 7) (rxn13709_c0), EC 1.1.5.3
   Glycerol-3-phosphate + methylmenaquinone 7 → Glycerone-phosphate + methymenaquinol 7  (cytosol)
   Genes: MAHDIM_07115

7. sn-glycerol 3-phosphate:ubiquinone oxidoreductase (rxn14017_c0), EC 1.1.5.3
   Glycerol-3-phosphate + Q → Glycerone-phosphate + QH2  (cytosol)
   Genes: MAHDIM_07115

8. sn-glycerol 3-phosphate:quinone oxidoreductase (rxn14229_c0), EC 1.1.5.3
   Glycerol-3-phosphate + Chinone → Glycerone-phosphate + Quinol  (cytosol)
   Genes: MAHDIM_07115